515621.3 (emmamglass/PATHGENN): Folate biosynthesis
Organism: Clostridium botulinum Ba4 str. 657
13 reactions and 18 genes.
The model file names no subsystems; reactions are grouped by the subsystem or pathway that their identifiers have in BiGG, VMH, KEGG or MetaCyc, so a group may be only a fragment of its pathway.
Identifiers like bdh:GV66_08065 are KEGG genes, often of other species, which seem to stand in for this genome's matching genes.

reaction | equation | compartment | EC | gene rule | PMID
Molybdenum Cofactor Biosynthesis Protein 1 | H2O + GTP → 8-amino-2,12,12-trihydroxy-4,4a,5a,6,9,10,11,11a,12,12a-decahydro-[1,3,2]dioxaphosphinino[4',5':5,6]pyrano[3,2-g]pteridine 2-oxide + PPi + H+ | cytosol | 4.1.99.18 | bdh:GV66_08065 or dsd:GD606_03220 or asul:DFR86_09155 or mig:Metig_1758 or pis:Pisl_1101 or cbi:CLJ_B2144 or gac:GACE_1676 or cil:EG358_11005 | -
Dihydroneopterin Aldolase | Dihydroneopterin ⇌ Glycolaldehyde + 6-hydroxymethyl dihydropterin | cytosol | 4.1.2.25 | cbi:CLJ_B0872 | -
2-amino-4-hydroxy-6-hydroxymethyldihydropteridine diphosphokinase | 6-hydroxymethyl dihydropterin + ATP ⇌ 2-Amino-4-hydroxy-6-hydroxymethyl-7-8-dihydropteridinediphosphate + AMP + 2 H+ | cytosol | 2.7.6.3 | mjh:JH146_0537 or cbi:CLJ_B0872 | -
(2-amino-4-hydroxy-7,8-dihydropteridin-6-yl)methyl-diphosphate:4-aminobenzoate 2-amino-4-hydroxydihydropteridine-6-methenyltransferase | ABEE + 2-Amino-4-hydroxy-6-hydroxymethyl-7-8-dihydropteridinediphosphate → Dihydropteroate + PPi | cytosol | 2.5.1.15 | cbi:CLJ_B0870 | -
2-Amino-4-hydroxy-6-hydroxymethyl-7,8-dihydropteridine:4- | ABEE + 6-hydroxymethyl dihydropterin ⇌ H2O + Dihydropteroate | cytosol | 2.5.1.15 | cbi:CLJ_B0870 | -
7,8-dihydrofolate synthetase | ATP + L-Glutamate + Dihydropteroate → Dihydrofolate + ADP + Phosphate + H+ | cytosol | 6.3.2.12, 6.3.2.17 | cbi:CLJ_B3434 | -
Gtp 8,9-Hydrolase | H2O + GTP → Formamidopyrimidine nucleoside triphosphate + H+ | cytosol | 3.5.4.16 | fva:FV113G1_34140 or cbi:CLJ_B1666 or wsu:WS2117 | -
Formamidopyrimidine Nucleoside Triphosphate Amidohydrolase | H2O + Formamidopyrimidine nucleoside triphosphate ⇌ 2,5-Diaminopyrimidine nucleoside triphosphate + Formate + H+ | cytosol | 3.5.4.16 | fva:FV113G1_34140 or cbi:CLJ_B1666 or wsu:WS2117 | -
2,5-Diaminopyrimidine Nucleoside Triphosphate Mutase | 2,5-Diaminopyrimidine nucleoside triphosphate ⇌ 2,5-Diamino-6-(5'-triphosphoryl-3',4'-trihydroxy-2'-oxopentyl)- amino-4-oxopyrimidine | cytosol | 3.5.4.16 | fva:FV113G1_34140 or cbi:CLJ_B1666 or wsu:WS2117 | -
2-Amino-4-Hydroxy-6-(Erythro-1,2,3-Trihydroxypropyl) Dihydropteridine Triphosphate Hydrolase | 2,5-Diamino-6-(5'-triphosphoryl-3',4'-trihydroxy-2'-oxopentyl)- amino-4-oxopyrimidine → 7,8-Dihydroneopterin 3'-triphosphate + H2O | cytosol | 3.5.4.16 | fva:FV113G1_34140 or cbi:CLJ_B1666 or wsu:WS2117 | -
2-Amino-4-Hydroxy-6-(Erythro-1,2,3-Trihydroxypropyl) Dihydropteridine Triphosphate Lyase | 7,8-Dihydroneopterin 3'-triphosphate ⇌ 6-Pyruvoyltetrahydropterin + Triphosphate | cytosol | 4.2.3.12 | cbi:CLJ_B1664 or cbi:CLJ_B0869 | -
7,8-Dihydroneopterin 3'-Triphosphate Acetaldehyde-Lyase (6-Carboxy-5,6,7,8-Tetrahydropterin And Triphosphate-Forming) | H2O + 7,8-Dihydroneopterin 3'-triphosphate ⇌ 2-amino-4-oxo-3,4,5,6,7,8-hexahydropteridine-6-carboxylate + H+ + Acetaldehyde + Triphosphate | cytosol | 4.1.2.50 | cbi:CLJ_B1664 or cbi:CLJ_B0869 | -
7-carboxy-7-carbaguanine:ammonia ligase (ADP-forming) | 2-amino-4-oxo-4,7-dihydro-3H-pyrrolo[2,3-d]pyrimidine-5-carboxylate + ATP + NH3 → 7-Cyano-7-deazaguanine + H2O + ADP + Phosphate + H+ | cytosol | 6.3.4.20 | cbi:CLJ_B1667 | -